Pentose Phosphate Pathway in Escherichia coli str. K-12 substr. MG1655
Subsystem of glcAnaerobicNo3 (SBRG/MetPath), a genome-scale metabolic model of Escherichia coli str. K-12 substr. MG1655. It holds 12 reactions and 15 genes.

1. Glucose 6-phosphate dehydrogenase (G6PDH2r), EC 1.1.1.363, 1.1.1.49
   D-Glucose 6-phosphate + NADP+ <-> 6-phospho-D-glucono-1,5-lactone + H+ + NADPH  (cytosol)
   Genes: zwf [b1852]

2. 6-phosphogluconolactonase (PGL), EC 3.1.1.31
   6-phospho-D-glucono-1,5-lactone + H2O -> 6-Phospho-D-gluconate + H+  (cytosol)
   Genes: pgl [b0767]

3. 6-phosphogluconate dehydratase (EDD), EC 4.2.1.12
   6-Phospho-D-gluconate -> 2-Dehydro-3-deoxy-D-gluconate 6-phosphate + H2O  (cytosol)
   Genes: edd [b1851]

4. 2-dehydro-3-deoxy-phosphogluconate aldolase (EDA), EC 4.1.2.14, 4.1.2.55
   2-Dehydro-3-deoxy-D-gluconate 6-phosphate -> Glyceraldehyde 3-phosphate + Pyruvate  (cytosol)
   Genes: eda [b1850]

5. Transaldolase (TALA), EC 2.2.1.2
   Glyceraldehyde 3-phosphate + Sedoheptulose 7-phosphate <-> D-Erythrose 4-phosphate + D-Fructose 6-phosphate  (cytosol)
   Genes: talA [b2464] or talB [b0008]

6. Sedoheptulose 1,7-bisphosphate D-glyceraldehyde-3-phosphate-lyase (FBA3), EC 4.1.2, 4.1.2.13
   Sedoheptulose 1,7-bisphosphate <-> Dihydroxyacetone phosphate + D-Erythrose 4-phosphate  (cytosol)
   Genes: fbaA [b2925]

7. Transketolase (TKT2), EC 2.2.1.1
   D-Erythrose 4-phosphate + D-Xylulose 5-phosphate <-> D-Fructose 6-phosphate + Glyceraldehyde 3-phosphate  (cytosol)
   Genes: tktA [b2935] or tktB [b2465]

8. Transketolase (TKT1), EC 2.2.1.1
   Alpha-D-Ribose 5-phosphate + D-Xylulose 5-phosphate <-> Glyceraldehyde 3-phosphate + Sedoheptulose 7-phosphate  (cytosol)
   Genes: tktA [b2935] or tktB [b2465]

9. Phosphofructokinase (s7p) (PFK_3), EC 2.7.1, 2.7.1.11
   ATP + Sedoheptulose 7-phosphate -> ADP + H+ + Sedoheptulose 1,7-bisphosphate  (cytosol)
   Genes: pfkA [b3916]

10. Phosphogluconate dehydrogenase (GND), EC 1.1.1.351, 1.1.1.44
   6-Phospho-D-gluconate + NADP+ -> CO2 + NADPH + D-Ribulose 5-phosphate  (cytosol)
   Genes: gnd [b2029]

11. Ribulose 5-phosphate 3-epimerase (RPE), EC 5.1.3.1
   D-Ribulose 5-phosphate <-> D-Xylulose 5-phosphate  (cytosol)
   Genes: sgcE [b4301] or rpe [b3386]

12. Ribose-5-phosphate isomerase (RPI), EC 5.3.1.6
   Alpha-D-Ribose 5-phosphate <-> D-Ribulose 5-phosphate  (cytosol)
   Genes: rpiA [b2914] or rpiB [b4090]